One subsystem of AGORA2 Streptococcus agalactiae GB00115, a genome-scale metabolic model of Streptococcus agalactiae GB00115, version 2.01: 20 reactions and 25 genes.

1. D-Arabinonate hydro-lyase
   D-Arabinonate <-> 2-Dehydro-3-deoxy-D-xylonate + H2O  (cytosol)
   Genes: WP_001270884.1

2. L-arabinitol:NADP oxidoreductase, EC 1.1.1.21
   L-arabinitol + NADP+ <-> L-arabinose + H+ + NADPH  (cytosol)
   Genes: SAG0312_RS117230

3. L-arabinose isomerase, EC 5.3.1.4
   L-arabinose <-> L-Ribulose  (cytosol)
   Genes: SAG0312_RS115295 or SAG0312_RS115135 or WP_001294265.1

4. 2-deoxy-D-gluconate 3-dehydrogenase
   2-Deoxy-D-gluconate + NAD+ <-> 3-Dehydro-2-deoxy-D-gluconate + H+ + NADH  (cytosol)
   Genes: SAG0312_RS111730

5. GDP-L-galactose phosphorylase
   phosphate + GDP-L-galactose <-> D-galactopyranose 1-phosphate + GDP + H+  (cytosol)
   Genes: QOR44_RS06580

6. D-Gluconate:NAD+ 5-oxidoreductase
   D-gluconate + NAD+ <-> 5-Dehydro-D-gluconate + H+ + NADH  (cytosol)
   Genes: dhuD

7. D-Galactono-1,4-lactone hydroxyacylhydrolase
   gamma-D-Galactonolactone + H2O <-> D-Galactonate + H+  (cytosol)
   Genes: WP_000240199.1

8. ATP:D-galacturonate 1-phosphotransferase
   ATP + D-Galacturonate <-> ADP + D-Galacturonate 1-phosphate  (cytosol)
   Genes: WP_001227819.1

9. glucuronate isomerase (D-glucuronate), EC 5.3.1.12
   D-glucuronate <-> D-Fructuronate  (cytosol)
   Genes: SAG0312_RS113785 or WP_000885295.1

10. Mannonate oxidoreductase, EC 1.1.1.57
   D-Mannonate + NAD+ <-> D-Fructuronate + H+ + NADH  (cytosol)
   Genes: SAG0312_RS113795

11. glucuronate isomerase (D-galacturonate), EC 5.3.1.12
   D-Galacturonate <-> D-Tagaturonate  (cytosol)
   Genes: WP_000885295.1 or SAG0312_RS113785

12. D-mannonate hydrolyase, EC 4.2.1.8
   D-Mannonate -> 2-Dehydro-3-deoxy-D-gluconate + H2O  (cytosol)
   Genes: SAG0312_RS113790 or WP_000426045.1

13. 2-dehydro-3-deoxygluconokinase, EC 2.7.1.178, 2.7.1.45
   2-Dehydro-3-deoxy-D-gluconate + ATP -> 2-Dehydro-3-deoxy-D-gluconate 6-phosphate + ADP + H+  (cytosol)
   Genes: (SAG0312_RS111720 or SAG0312_RS113765) or SAG0312_RS114115

14. 2-deoxy-D-gluconate 3-dehydrogenase
   2-Dehydro-3-deoxy-D-gluconate + NAD+ <-> 2,5-Diketo-3-deoxy-D-gluconate + H+ + NADH  (cytosol)
   Genes: SAG0312_RS111730

15. L-ribulose-5-phosphate 3-epimerase, EC 5.1.3.22, 5.-.-.-
   L-Ribulose 5-phosphate <-> L-Xylulose 5-phosphate  (cytosol)
   Genes: 1154903.3.1078_38.peg

16. L-ribulose-phosphate 4-epimerase, EC 5.1.3.4
   L-Ribulose 5-phosphate <-> D-xylulose 5-phosphate(2-)  (cytosol)
   Genes: SAG0312_RS111930 or QOR44_RS08815

17. Rhamnulose-1-phosphate aldolase (xylulose-1-phosphate), EC 4.1.2.19
   L-Xylulose 1-phosphate -> Dihydroxyacetone phosphate + glycolaldehyde  (cytosol)
   Genes: SAG0312_RS111985

18. UDP galactose:undecaprenyl-phosphate galactose phosphotransferase
   Undecaprenyl phosphate + UDP-D-galactose(2-) <-> alpha-D-Galactosyl-diphosphoundecaprenol + UMP  (cytosol)
   Genes: SAG0312_RS113245

19. UDP-glucose 4,6-hydro-lyase (UDP-4-dehydro-6-deoxy-D-glucose-forming)
   UDPglucose <-> H2O + UDP-4-dehydro-6-deoxy-D-glucose  (cytosol)
   Genes: WP_000426045.1 or SAG0312_RS113790

20. xylose isomerase, EC 5.3.1.5
   aldehydo-D-xylose <-> D-xylulose  (cytosol)
   Genes: QOR44_RS02235 or SAG0312_RS119095

Genes: WP_001270884.1, SAG0312_RS117230, SAG0312_RS115295, SAG0312_RS115135, WP_001294265.1, SAG0312_RS111720, SAG0312_RS113765, SAG0312_RS114115, SAG0312_RS111730, QOR44_RS06580, dhuD, WP_000240199.1, WP_001227819.1, SAG0312_RS113785, WP_000885295.1, SAG0312_RS113795, SAG0312_RS113790, WP_000426045.1, 1154903.3.1078_38.peg, SAG0312_RS111930, QOR44_RS08815, SAG0312_RS111985, SAG0312_RS113245, QOR44_RS02235, SAG0312_RS119095

Subsystem: Pentose and glucuronate interconversions